Model Exported from COBRA Toolbox (emilpaulitz/PCM): MetaCyc:L-arginine biosynthesis I (via L-ornithine)
Organism: Arabidopsis thaliana
4 reactions and 9 genes.

- H2O, water + 2 Adenosine 5-triphosphate + Glutamine + Bicarbonate -> 2 Adenosine 5-diphosphate + Orthophosphate + Glutamate + 2 H+, proton + Carbamoyl phosphate in the chloroplast. CBP synthase (EC 6.3.5.5), encoded by (lcl_NC_062968.1_prot_XP_047975028.1_3039 or lcl_NC_062968.1_prot_XP_047979189.1_1509) and CARA [At3g27740]. Rhea 18633, 18634; KEGG R00575; MetaNetX MNXR96485.
- N-(L-Arginino)succinate <-> L-Arginine + 2 H+, proton + Fumarate in the chloroplast. 2-(Nomega-L-arginino)succinate arginine-lyase (fumarate-forming) (EC 4.3.2.1), encoded by LOC125190267. Rhea 24020, 24021; KEGG R01086; MetaNetX MNXR138059.
- L-Ornithine + Carbamoyl phosphate <-> Orthophosphate + L-Citrulline in the chloroplast. Carbamoyl-phosphate:L-ornithine carbamoyltransferase (EC 2.1.3.3), encoded by LOC125186235 or LOC125195687 or lcl_NC_062969.1_prot_XP_047941002.1_646. Rhea 19513, 19514; KEGG R01398; MetaNetX MNXR102137.
- Adenosine 5-triphosphate + Aspartate + L-Citrulline -> Diphosphate, Pyrophosphate + Adenosine 5-monophosphate + N-(L-Arginino)succinate in the chloroplast. L-Citrulline:L-aspartate ligase (AMP-forming) (EC 6.3.4.5), encoded by LOC125215002 or lcl_NC_062966.1_prot_XP_047958265.1_1880. Rhea 10932, 10933; KEGG R01954; MetaNetX MNXR138060.